Alternate Carbon Metabolism in Bilophila wadsworthia ATCC 49260
Subsystem of EMBL GEMs Bilophila wadsworthia ATCC 49260, a genome-scale metabolic model of Bilophila wadsworthia ATCC 49260. It holds 59 reactions and 64 genes.
The model file names no subsystems; reactions are grouped by the subsystem or pathway that their identifiers have in BiGG, VMH, KEGG or MetaCyc, so a group may be only a fragment of its pathway.

reaction | equation | compartment | EC | gene rule | PMID
2hh24dd hydratase | H2O + 2-Hydroxyhepta-2-4-dienedioate -> 2,4-Dihydroxyhept-2-enedioate | cytosol | - | - | -
2,4-dihydroxyhept-2-ene-1,7-dioic acid aldolase | 2,4-Dihydroxyhept-2-enedioate -> Pyruvate + Succinic semialdehyde | cytosol | 4.1.2.52 | WP_081847514.1 and WP_081847550.1 | -
5-dehydro-D-gluconate reductase | 5-Dehydro-D-gluconate + H+ + NADPH <-> D-Gluconate + NADP+ | cytosol | 1.1.1.69 | WP_029434493.1 | -
Arabinose-5-phosphate isomerase | D-Ribulose 5-phosphate <-> D-Arabinose 5-phosphate | cytosol | 5.3.1.13 | WP_005029403.1 or WP_029435014.1 | -
Alcohol dehydrogenase (methanol) | Methanol + NAD+ <-> Formaldehyde + H+ + NADH | cytosol | 1.1.1.244 | WP_029434410.1 or WP_029436121.1 | -
Alcohol dehydrogenase (glycerol) | D-Glyceraldehyde + H+ + NADH <-> Glycerol + NAD+ | cytosol | 1.1.1.72 | WP_005027860.1 | -
Glycerol kinase | ATP + Glycerol -> ADP + Glycerol 3-phosphate + H+ | cytosol | 2.7.1.30 | WP_029436071.1 | -
Glycerol-3-phosphate dehydrogenase (NADP) | Glycerol 3-phosphate + NADP+ <-> Dihydroxyacetone phosphate + H+ + NADPH | cytosol | 1.1.1.94 | WP_029436021.1 | -
Alkaline phosphatase | Dihydroxyacetone phosphate + H2O -> Dihydroxyacetone + Phosphate | cytosol | 3.1.3.2 | WP_029436609.1 | -
Alcohol dehydrogenase (butanol) | NAD+ + Butanol <-> Butanal + H+ + NADH | cytosol | 1.1.1, 1.1.1.- | WP_005027860.1 or WP_005028464.1 or WP_029434410.1 | -
Butyraldehyde:ferredoxin oxidoreductase | Butanal + H2O + Ferredoxin (oxidized form 4:2) <-> Butyrate (n-C4:0) + 3 H+ + Ferredoxin (reduced form 4:2) | cytosol | - | WP_029434900.1 | -
Pyruvate synthase | 2-Oxobutanoate + CoA + Ferredoxin (oxidized form 4:2) <-> CO2 + H+ + Propanoyl-CoA + Ferredoxin (reduced form 4:2) | cytosol | - | WP_005030605.1 and WP_005030613.1 and WP_009381148.1 and WP_029434755.1 | -
4-methyl-2-oxopentaoate dehydrogenase (ferredoxin) | 4-Methyl-2-oxopentanoate + CoA + Ferredoxin (oxidized form 4:2) <-> CO2 + H+ + Isovaleryl-CoA + Ferredoxin (reduced form 4:2) | cytosol | - | WP_005030605.1 and WP_005030613.1 and WP_009381148.1 and WP_029434755.1 | -
3-methyl-2-oxobutanoate dehydrogenase (ferredoxin) | 3-Methyl-2-oxobutanoate + CoA + Ferredoxin (oxidized form 4:2) <-> CO2 + H+ + Isobutyryl-CoA + Ferredoxin (reduced form 4:2) | cytosol | - | WP_005030605.1 and WP_005030613.1 and WP_009381148.1 and WP_029434755.1 | -
3-methyl-2-oxopentanoate dehydrogenase (ferredoxin) | (S)-3-Methyl-2-oxopentanoate + CoA + Ferredoxin (oxidized form 4:2) <-> CO2 + H+ + 2-Methylbutanoyl-CoA + Ferredoxin (reduced form 4:2) | cytosol | - | WP_005030605.1 and WP_005030613.1 and WP_009381148.1 and WP_029434755.1 | -
Phosphate acetyltransferase | Phosphate + Propanoyl-CoA -> CoA + Propanoyl phosphate | cytosol | 2.3.1.8 | WP_029434922.1 or WP_029436478.1 | -
Propionate kinase | ADP + Propanoyl phosphate <-> ATP + Propionate (n-C3:0) | cytosol | 2.7.2.15 | WP_005027014.1 | -
Acetate-CoA ligase (ADP-forming) | ATP + CoA + Propionate (n-C3:0) -> ADP + Phosphate + Propanoyl-CoA | cytosol | 6.2.1.13 | - | -
Allantoate amidohydrolase | Allantoate + 2 H+ + 2 H2O -> CO2 + 2 Ammonium + (-)-Ureidoglycolate | cytosol | 3.5.3.9 | WP_029434489.1 | -
Altronate hydrolase | D-Altronate -> 2-Dehydro-3-deoxy-D-gluconate + H2O | cytosol | 4.2.1.7 | WP_029434602.1 | -
L-fucose isomerase | D Arabinose <-> D-Ribulose | cytosol | 5.3.1.3 | WP_034505785.1 | -
3,5-cyclic-nucleotide phosphodiesterase | H2O + Cyclic diguanosine monophosphate -> H+ + 5-Phosphoguanylyl(3->5)guanosine | cytosol | - | WP_009733307.1 or WP_029434440.1 or WP_029434531.1 or WP_029434964.1 or WP_029435544.1 or WP_029436242.1 or WP_051643799.1 | -
Cytidine hydrolase | Cytidine + H2O -> Cytosine + D-Ribose | cytosol | 3.2.2.8 | WP_029434442.1 | -
Ribokinase | ATP + D-Ribose -> ADP + H+ + Alpha-D-Ribose 5-phosphate | cytosol | 2.7.1.15 | - | -
2,3-diaminopropionate amonnia lyase | 2,3-diaminopropionate + H2O -> 2 Ammonium + Pyruvate | cytosol | 4.3.1.15 | WP_029436668.1 | -
Beta-fructofuranosidase | H2O + Sucrose 6-phosphate -> D-Fructose + D-Glucose 6-phosphate | cytosol | 3.2.1.26 | WP_005023837.1 | -
Hexokinase (D-fructose:ATP) | ATP + D-Fructose -> ADP + D-Fructose 6-phosphate + H+ | cytosol | 2.7.1.4 | - | -
Xylose isomerase | D-Glucose <-> D-Fructose | cytosol | 5.3.1.5 | - | -
Phosphoglucomutase | D-Glucose 1-phosphate <-> D-Glucose 6-phosphate | cytosol | 5.4.2.5 | WP_029435974.1 | -
Galactarate dehydratase | D-Galactarate -> 5-Dehydro-4-deoxy-D-glucarate + H2O | cytosol | 4.2.1.42 | WP_005024614.1 | -
5-dehydro-4-deoxyglucarate aldolase | 5-Dehydro-4-deoxy-D-glucarate -> 2-Hydroxy-3-oxopropanoate + Pyruvate | cytosol | 4.1.2.20 | WP_029435354.1 | -
Tartronate semialdehyde reductase | 2-Hydroxy-3-oxopropanoate + H+ + NADH <-> (R)-Glycerate + NAD+ | cytosol | 1.1.1.60 | WP_029434540.1 | -
Glucuronate isomerase (D-galacturonate) | D-Galacturonate <-> D-Tagaturonate | cytosol | 5.3.1.12 | - | -
Tagaturonate reductase | D-Altronate + NAD+ <-> H+ + NADH + D-Tagaturonate | cytosol | 1.1.1.58 | - | -
3-hydroxyadipyl-CoA dehydrogenase (NAD+) | (3S)-3-Hydroxyadipyl-CoA + NAD+ <-> H+ + NADH + 3-Oxoadipyl-CoA | cytosol | 1.1.1.35 | - | -
Hydroxypyruvate reductase (NADH) | H+ + Hydroxypyruvate + NADH -> (R)-Glycerate + NAD+ | cytosol | 1.1.1.81 | WP_005024870.1 or WP_029436573.1 | -
L-idonate 5-dehydrogenase | 5-Dehydro-D-gluconate + H+ + NADH <-> L-Idonate + NAD+ | cytosol | 1.1.1.366 | WP_029434494.1 | -
L-indonate 5-dehydrogenase (NADP) | 5-Dehydro-D-gluconate + H+ + NADPH -> L-Idonate + NADP+ | cytosol | 1.1.1.264 | WP_029434494.1 | -
Lactaldehyde dehydrogenase | H2O + L-Lactaldehyde + NAD+ -> 2 H+ + L-Lactate + NADH | cytosol | 1.2.1.22 | WP_005028464.1 | -
Lacaldehyde reductase (S-propane-1,2-diol forming) | H+ + L-Lactaldehyde + NADH <-> (S)-Propane-1,2-diol + NAD+ | cytosol | 1.1.1.77 | WP_029436688.1 | -
Malate decarboxylating oxidoreductase (decarboxylating) | D-Malate + NAD+ -> CO2 + NADH + Pyruvate | cytosol | 1.1.1.83 | - | -
2-methylcitrate dehydratase | 2-Methylcitrate -> Cis-2-Methylaconitate + H2O | cytosol | 4.2.1.79 | - | -
2-methylisocitrate dehydratase | Cis-2-Methylaconitate + H2O <-> Methylisocitrate | cytosol | 4.2.1.99 | WP_029436321.1 | -
2-Oxobutanoate formate lyase | 2-Oxobutanoate + CoA -> Formate + Propanoyl-CoA | cytosol | 2.3.1.54 | WP_029434774.1 and WP_029434775.1 | -
Phenylacetate-CoA ligase | ATP + CoA + Phenylacetic acid -> AMP + Phenylacetyl-CoA + Diphosphate | cytosol | 6.2.1.30 | WCP94_RS08470 [WP_005024941_1] or WP_005028101.1 or WP_005028841.1 or WP_029434942.1 or WP_029436847.1 | -
Phosphoglycolate phosphatase | 2-Phosphoglycolate + H2O -> Glycolate + Phosphate | cytosol | 3.1.3.18 | WP_009378710.1 or WP_029435395.1 or WP_029436051.1 or WP_029436580.1 | -
Glycolate oxidase | Glycolate + Menaquinone 8 -> Glyoxylate + Menaquinol 8 | cytosol | - | WP_029434413.1 and WP_029434810.1 | -
Phytase (periplasm) | 6 H2O + Myo-Inositol hexakisphosphate -> Myo-Inositol + 6 Phosphate | periplasm | - | WP_029436924.1 | -
Phosphomannomutase | D-Mannose 1-phosphate <-> D-Mannose 6-phosphate | cytosol | 5.4.2.8 | WP_029436838.1 | -
Mannose 6-phosphate phosphatase | H2O + D-Mannose 6-phosphate -> D-Mannose + Phosphate | cytosol | - | WP_029435832.1 | -
Hexokinase (D-mannose:ATP) | ATP + D-Mannose -> ADP + H+ + D-Mannose 6-phosphate | cytosol | 2.7.1.7 | - | -
Propanal:ferredoxin oxidoreductase | H2O + Propanal + Ferredoxin (oxidized form 4:2) -> 3 H+ + Propionate (n-C3:0) + Ferredoxin (reduced form 4:2) | cytosol | - | WP_029434900.1 | -
Phosphopentomutase 2 (deoxyribose) | 2-Deoxy-D-ribose 1-phosphate <-> 2-Deoxy-D-ribose 5-phosphate | cytosol | 5.4.2.7 | - | -
Deoxyribose-phosphate aldolase | 2-Deoxy-D-ribose 5-phosphate -> Acetaldehyde + Glyceraldehyde 3-phosphate | cytosol | 4.1.2.4 | WP_029434492.1 | -
Acetaldehyde:ferredoxin oxidoreductase | Acetaldehyde + H2O + Ferredoxin (oxidized form 4:2) -> Acetate + 3 H+ + Ferredoxin (reduced form 4:2) | cytosol | - | WP_029434900.1 | -
Aldehyde dehydrogenase (acetaldehyde, NAD) | Acetaldehyde + H2O + NAD+ -> Acetate + 2 H+ + NADH | cytosol | 1.2.1.5 | WP_029435655.1 | -
Sucrose hydrolyzing enzyme | H2O + Sucrose -> D-Fructose + D-Glucose | cytosol | 3.2.1.48 | WP_005023837.1 | -
UDPglucose 4-epimerase | UDPglucose <-> UDPgalactose | cytosol | 5.1.3.2 | WP_005023963.1 or WCP94_RS06200 [WP_005028045_1] or WP_029434409.1 or WP_029435479.1 | -
Uridine hydrolase | H2O + Uridine -> D-Ribose + Uracil | cytosol | 3.2.2.3 | WP_029434442.1 | -

Genes: WP_029434493.1, WP_005029403.1, WP_029435014.1, WP_029434900.1, WP_029434410.1, WP_029436121.1, WP_005027860.1, WP_005028464.1, WP_029435655.1, WP_029436609.1, WP_029434489.1, WP_029434602.1, WP_034505785.1, WP_009733307.1, WP_029434440.1, WP_029434531.1, WP_029434964.1, WP_029435544.1, WP_029436242.1, WP_051643799.1, WP_029434442.1, WP_029436668.1, WP_081847514.1, WP_081847550.1, WP_029434492.1, WP_005023837.1, WP_029436021.1, WP_005024614.1, WP_029435354.1, WP_029434413.1, WP_029434810.1, WP_029436071.1, WP_005024870.1, WP_029436573.1, WP_029434494.1, WP_029436688.1, WP_029436321.1, WP_029435832.1, WP_029434774.1, WP_029434775.1, WCP94_RS08470, WP_005028101.1, WP_005028841.1, WP_029434942.1, WP_029436847.1, WP_009378710.1, WP_029435395.1, WP_029436051.1, WP_029436580.1, WP_029435974.1, WP_029436924.1, WP_029436838.1, WP_005030605.1, WP_005030613.1, WP_009381148.1, WP_029434755.1, WP_005027014.1, WP_029434922.1, WP_029436478.1, WP_029434540.1, WP_005023963.1, WCP94_RS06200, WP_029434409.1, WP_029435479.1